AGORA2 Streptococcus agalactiae BSU260: Exchange/demand reaction
Organism: Streptococcus agalactiae BSU260
480 reactions and 122 genes.

1. Demand for ATP, Cytosolic (DM_atp_c_)
   ATP + H2O => ADP + H+ + phosphate  (cytosol)

2. DNA replication (dreplication)
   => DNA replication  (cytosol)
   Genes: SAG0100_RS117425 and (SAG0100_RS113770 or WP_000246600.1) and SAG0100_RS118665 and unknown gene and (WP_001152978.1 or SAG0100_RS113975) and SAG0100_RS114970 and SAG0100_RS114665 and (dnaA or SAG0100_RS119335) and (SAG0100_RS118770 or gyrB or QOR44_RS03030) and (SAG0100_RS112110 or WP_000161120.1 or WP_000734875.1) and SAG0100_RS112735 and unknown gene and SAG0100_RS121165 and SAG0100_RS114370 and (WP_000221690.1 or SAG0100_RS112825) and SAG0100_RS119340 and SAG0100_RS114470 and SAG0100_RS112945 and SAG0100_RS117520 and (SAG0100_RS114070 or SAG0100_RS121500) and (SAG0100_RS112830 or WP_000351874.1) and SAG0100_RS113380 and SAG0100_RS117430

3. Protein biosynthesis (pbiosynthesis)
   => Protein biosynthesis  (cytosol)
   Genes: SAG0100_RS113385 and SAG0100_RS111825 and SAG0100_RS116940 and SAG0100_RS114845 and SAG0100_RS119000 and SAG0100_RS111890 and SAG0100_RS121785 and SAG0100_RS115360 and SAG0100_RS111690 and SAG0100_RS111885 and SAG0100_RS113160 and SAG0100_RS116900 and SAG0100_RS119395 and unknown gene and SAG0100_RS115590 and SAG0100_RS111815 and SAG0100_RS116920 and SAG0100_RS116965 and SAG0100_RS113170 and SAG0100_RS116975 and SAG0100_RS120140 and SAG0100_RS116890 and SAG0100_RS119530 and SAG0100_RS119555 and SAG0100_RS116930 and (fmt or SAG0100_RS121170) and SAG0100_RS115635 and SAG0100_RS115980 and SAG0100_RS119130 and SAG0100_RS116165 and SAG0100_RS118995 and SAG0100_RS119280 and SAG0100_RS115035 and SAG0100_RS120940 and SAG0100_RS112665 and unknown gene and SAG0100_RS120065 and SAG0100_RS117010 and SAG0100_RS114275 and SAG0100_RS116970 and SAG0100_RS116985 and SAG0100_RS116895 and SAG0100_RS116955 and SAG0100_RS119145 and SAG0100_RS121790 and SAG0100_RS114025 and SAG0100_RS116935 and SAG0100_RS118570 and SAG0100_RS119495 and SAG0100_RS116990 and SAG0100_RS112510 and SAG0100_RS120335 and SAG0100_RS116950 and SAG0100_RS113375 and SAG0100_RS111765 and (SAG0100_RS116960 or SAG0100_RS115785) and SAG0100_RS116910 and SAG0100_RS117015 and SAG0100_RS116915 and SAG0100_RS113165 and SAG0100_RS116905 and SAG0100_RS119735 and SAG0100_RS115865 and SAG0100_RS118965 and SAG0100_RS115860 and SAG0100_RS116980 and SAG0100_RS118990 and SAG0100_RS112120 and SAG0100_RS116925 and SAG0100_RS116945 and SAG0100_RS118985 and SAG0100_RS119490 and SAG0100_RS118375 and SAG0100_RS114555 and SAG0100_RS120950 and SAG0100_RS114265 and SAG0100_RS117025

4. RNA transcription (rtranscription)
   => RNA transcription  (cytosol)
   Genes: SAG0100_RS120450 and SAG0100_RS119720 and SAG0100_RS119725 and SAG0100_RS117020 and (SAG0100_RS120595 or WP_000754612.1) and (SAG0100_RS112105 or rpoD) and (SAG0100_RS114975 or WP_000661525.1) and SAG0100_RS122025 and SAG0100_RS114990 and SAG0100_RS114995 and SAG0100_RS121960 and unknown genes

Boundary reactions, cytosol, leaves the system: 5-deoxyribose; 5-Methylthio-D-ribose; Hydroquinone; Sodium; Biotin; 5-Deoxyadenosine; teichuronic acid (GlcA + GalNac, 45 repeating unit).

Boundary reactions, cytosol, both ways: 4,5-dihydroxy-2,3-pentanedione; Produced biomass; Peptidoglycan polymer (n-1 subunits); Sulfur.

Boundary reactions, extracellular space, both ways: 1-hydroxy S-ibuprofen; 1-hydroxy S-ibuprofen-glucuronide; 1-OH-midazolam-glucuronide; 1-OH-midazolam; meso-2,6-Diaminoheptanedioate; 2-hydroxy-atorvastatin-acid / ortho-hydroxy-atorvastatin acid; 2-hydroxy-atorvastatin-acyl-glucuronide; 2-hydroxy-atorvastatin-lactone / ortho-hydroxy-atorvastatin lactone; 2-hydroxy-atorvastatin-lactone-glucuronide; 2-hydroxy-S-ibuprofen; 2-hydroxy S-ibuprofen-glucuronide; 2-Hydroxycarbamazepine; 2-Hydroxy Carbamazepine Glucuronide; 2-Hydroxymetronidazole; 2-Hydroxymetronidazole Glucuronide; 3-hydroxy S-ibuprofen; 3-hydroxy S-ibuprofen-glucuronide; 3-methoxy-acetaminophen; 3-Hydroxycarbamazepine; 3-Hydroxy Carbamazepine Glucuronide; 3-Hydroxydesloratadine; 3-Hydroxydesloratadine Glucuronide; 3-Hydroxy N-Desethylamiodarone (3-Hydroxy_MDEA) (M8); 3-Hydroxy N-Desethylamiodarone Glucuronide (3-Hydroxy_MDEA_Glc) (M15); 3-Hydroxymorphinan; 3-Hydroxymorphinan O-Glucuronide; 4-Amino-5-hydroxymethyl-2-methylpyrimidine; 4-Dehydroxytempol; 4-Dehydroxytempol 1-O-Glucuronide; 4-OH-midazolam-glucuronide; 4-Hydroxydiclofenac; 4-Hydroxydiclofenac Glucuronide; 4-Hydroxybenzyl Ketoprofen; 4-Hydroxybenzyl Ketoprofen Glucuronide; 4-Hydroxy Levamisole (M1); 4-Hydroxy Levamisole Glucuronide; 4-Hydroxymethamphetamine; 4-Hydroxymethamphetamine Glucuronide; 4-Hydroxypropanolol; 4-Hydroxypropranolol Glucuronide; 4-Hydroxytriazolam; 4-Hydroxy Triazolam Glucuronide; 4-Hydroxyvoriconazole; 4-Hydroxyvoriconazole Glucuronide; 4-OH-midazolam; 5-Hydroxy-Sulfapyridine; 5-Hydroxy-Sulfapyridine-O-Glucuronide; 5-hydroxy-fluvastatin; 5-hydroxy-fluvastatin-glucuronide; 6-beta-OH-gliclazide; 6-beta-OH-gliclazide-glucuronide; 6-hydroxy-fluvastatin; 6-hydroxy-fluvastatin-glucuronide; 7-Aminoclonazepam; 7-beta-OH-gliclazide; 7-beta-OH-gliclazide-glucuronide; 7-hydroxy-Efavirenz; 7-hydroxy-Efavirenz Glucuronide; 8,14-Dihydroxyefavirenz; 8,14-Dihydroxyefavirenz Glucuronide; 8-hydroxy-Efavirenz; 8-hydroxy-Efavirenz Glucuronide; chenodeoxycholate; N-Hydroxylated Phenacetin; N-Hydroxylated Phenacetin Glucuronide; R-6-Hydroxywarfarin; R-6-Hydroxywarfarin Glucuronate; R-7-Hydroxywarfarin; R-7-Hydroxy Warfarin Glucuronate; R-8-Hydroxywarfarin; R-8-Hydroxywarfarin Glucuronate; S-4-Hydroxywarfarin; S-4-Hydroxywarfarin Glucuronate; S-6-Hydroxywarfarin; S-6-Hydroxywarfarin Glucuronate; Acetate; Acetyl 4-Aminobenzoylglycine; Acetyl 4-Aminobenzoylglycine Glucuronide; Acetaldehyde; N-acetyl-D-glucosamine; acetaminophen/ paracetamol; Acetaminophen Glucuronide; Acetaminophen glucuronide; N-acetylneuraminate; (R)-Acetoin; Adenine; Adenosylcobalamin; L-alanine; L-alanyl-L-aspartate; L-alanyl-L-glutamine; L-alanyl-L-glutamate; L-alanylglycine; L-alanyl-L-histidine; L-alanyl-L-leucine; L-alanyl-L-threonine; 4-Hydroxyalprazolam; 4-Hydroxyalprazolam Glucuronide; Alpha-Hydroxyalprazolam; Alpha-Hydroxyalprazolam Glucuronide; Desmethylalfentanil (AM14); Desmethylalfentanil Glucuronide (AM14 Glucuronide); AM1c (cyclosporine); AM1c-glucuronide (cyclosporine); N-(4-Hydroxyphenyl)Propanamide (AM5); N-(4-Hydroxyphenyl)Propanamide Glucuronide (AM5 Glucuronide); Desmethylnoralfentanil (AM6); Desmethylnoralfentanil Glucuronide (AM6 Glucuronide); Amiodarone; Carboxylamiodarone (M12); Carboxylamiodarone Glucuronide (M19); Amiodarone Glucuronide (M16); 4-Aminobenzoylglycine; 4-Aminobenzoylglycine Glucuronide; Oxidation Product Of M3 M6; Amantadine M6 Glucuronide; 7-Amino Nitrozepam; L-arabinose; Arbutin; L-arginine; Arsenobetaine; L-asparagine; L-aspartate; atorvastatin-acid; atorvastatin-acyl-glucuronide / G2; atorvastatin-ether-glucuronide -G1; atorvastatin-lactone; atorvastatin-lactone-ether-glucuronide / G3; (Bis-(P-Hydroxyphenyl)-Pyridyl-2-Methane; Bis-(P-Hydroxy-Phenyl)-Pyridyl-2-Methane Glucuronide; BILR 355; BILR M10; BILR M12; BILR M14; BILR M15; BILR M16; BILR M7; Bosentan; Bosentan Glucuronide; Biotin; benzoate; Benzoic Acid Glucuronide; calcium(2+); S-carboxy ibuprofen; S-carboxy ibuprofen glucuronide; Carbamazepine; Carbamazepine Glucuronide; Cadmium; CD6168; CD6168 Glucuronide; cellobiose.

Boundary reactions, extracellular space, both ways: L-cysteinylglycine; Chloramphenicol; Chloramphenicol 3-Glucuronide; Choline; Cholate; Choline sulfate; Citrate; Chloride; Celecoxib; Carboxycelecoxib; Carboxycelecoxib Glucuronide; Celecoxib Glucuronide; Clopidogrel Carboxylic Acid; Clopidogrel Acyl-Beta-D-Glucuronide; Carbon dioxide; Co2+; L-Carnitine; cerivastatin-M1; cerivastatin-M23; crotonobetaine; Cu2+; cerivastatin-M1-glucuronide; cerivastatin-M23-glucuronide; L-cysteine; Clonazepam; Deaminated Amiodarone (M5); Deaminated Amiodarone Glucuronide (M14); Diclofenac; Diclofenac Acyl Glucuronide; deoxycholic acid; Di-N-Desethylamiodarone (DDEA); Di-N-Desethylamiodarone Glucuronide Conjugate (DDEA_Glc); Desmethylastemizole; Desmethylastemozole Glucuronide; Gemcitabine; 2,2-Difluorodeoxyuridine; glycochenodeoxycholate; 1,4-Dihydroxy-2-naphthoate; Diacetyl; Digoxin; Digoxin 16-Glucuronide; Deleobuvir; Deleobuvir Glucuronide; 5-O-Desmethyl Donepezil; 6-O-Desmethyldonepezil; Donepezil Metabolite M11; Donepezil Metabolite M12; Donepezil Metabolite M13; Donepezil Metabolite M14; Donepezil Metabolite M9; Etravarine Dihydroxylated (M4, M5, M6); Etravarine Dihydroxylated Glucuronide; Dihydroxyvoriconazole; Dihydroxyvoriconazole Glucuronide; 2-deoxy-D-ribose; Dextrorphan; Dextrorphan O-Glucuronide; Efavirenz; Efavirenz Glucuronide; Eltrombopag; Eltrombopag Glucuronide (M2); Eltrombopag M3 (Glucuronide Conjugate); Eltrombopag M4 (Glucuronide Conjugate); Estradiol c; 17beta-estradiol 3-glucosiduronic acid; Estriol c; 16-Glucuronide-estriol; Estrone cytosol; estrone 3-glucosiduronic acid; Ethanol; Ezetimibe; Ezetimibe Glucuronide; Fe2+; Fe3+; Ferrichrome; Formate; D-Fructose; fluvastatin; fluvstatin-glucuronide; des-isopropyl-dihydro-fluvastatin-tetranor; des-isopropyl-dihydro-fluvastatin-tetranor-glucuronide; D-Galactose; galactitol; D-Glucosamine; gamma-butyrobetaine; glycocholate; glucuronide-conjugate of 3-methoxy-acetaminophen; D-glucose; D-glucuronate; L-glutamine; Galantamine; Galantamine Glucuronide; L-glutamate; Glycine; Glycyl-L-asparagine; Glycyl-L-aspartate; glycine betaine; Glycerol; Glycerol 3-phosphate; Gly-Cys; Glycyl-L-glutamine; Glycyl-L-glutamate; Glycylleucine; Glycyl-L-methionine; Glycylphenylalanine; Glycylproline; Glycyl-L-tyrosine; Gemfibrozil; Gemfibrozil 1-O-Beta-Glucuronide; Gemfibrozil M1 (4-Ring Hydroxylated Metabolite); Gemfibrozil M2 (Benzyl Alcohol Metabolite); Gemfibrozil M3 (Benzoic Acid Metabolite); M3 Glucuronide; M2 Glucuronide; M1 Glucuronide; glucuronide-thiomethyl-acetaminophen conjugate; proton; Water; Hydrogen sulfide; L-histidine; Hesperetin; Hesperetin 3,7-Diglucuronide; Hesperetin 3-O-Glucuronide (Aglycone Of Hesperidin); Hesperetin 3-O-Sulfate; Hesperetin 3-O-Glucuronide 7-Sulfate; Hesperetin 7-O-Glucuronide (Aglycone Of Hesperidin); Hesperetin 7-O-Sulfate; Hesperetin 7-O-Glucuronide 3-Sulfate; ibuprofen-S; ibuprofen acyl glucuronide; L-isoleucine; Indomethacin; Indomethacin Glucuronide; Indinavir; Indanyl Glucuronide M1; Isosorbide 5-Mononitrate; Isosorbide 5-Mononitrate 2-Beta-D-Glucuronide; potassium; Ketoprofen (2-(3-Benzoylphenyl)Propionic Acid); Ketoprofen Glucuronide; D-lactate; L-lactate; Lactose; L-leucine; Losartan-E3174/ losartan-M6; Losartan; Losartan-N1-glucuronide; Losartan-M4 (glucuronide derivative); Losartan-N2-glucuronide / Losartan-M7; L-lysine.

Boundary reactions, extracellular space, both ways: Maltose; Maltohexaose; maltotriose; D-Mannose; Midazolam; Midazolam Glucuronide; Midazolam-Glucuronide; D-Methionine; L-methionine; L-methionyl-L-alanine; L-methionine-R-sulfoxide; L-Methionine Sulfoxide; magnesium; Misonidazole; Misonidazole Glucuronide; Mn2+; D-Mannitol; Menaquinone 7; Menaquinone 8; Morphine; Morphine 3-Glucuronide; Morphine 6-Glucuronide; Metronidazole; Metronidazole Beta-D-Glucuronide; Sodium; Nicotinate; Nitrosochloramphenicol; Ammonium; Nisoldipine (M5); Nisoldipine (M5) Glucuronide; Norverapamil; Norverapamil Glucuronide; Nitrazepam, Benzalin, Neozepam; O2; O-Desmethylepigalantamine; O-Desmethylepigalantamine Glucuronide; O-Desmethylgalantamine; O-Desmethylgalantamine Glucuronide; Etravarine Monohydroxylated (M1, M2, M3); Etravarine Monohydroxylated Glucuronide (M7); P-Hydroxyphenobarbital; Phenobarbital O-Glucuronide; Ornithine; L-phenylalanine; Protoheme; p-hydroxyphenylpropionic acid; 3-(3-Hydroxyphenyl)Propionate Glucuronide; Phenacetin Glucuronide; hydrogenphosphate; (R)-Pantothenate; L-proline; Probenecid; Probenecid Acyl Beta-D-Glucuronide; Prontosil; Prontosil Glucuronide; Propranolol; Propranolol Glucuronide; Paroxetine Mi; Paroxetine Mii; Paroxetine Mii Glucuronide; Paroxetine Mi Glucuronide; Putrescine; pitavastatin; pitavastatin-glucuronide; pullulan (n=1200 repeat units, alpha-1,4 and alph-1,6 bounds); pravastatin; pravastatin glucuronide; Ubiquinone-8; R406; Lactam N-Glucuronide Of R406; R529; Glucuronide R529; Regorafenib; regorafenib-N-ß-glucuronide; Repaglinide; Repaglinide Acyl-Beta-D-Glucuronide; D-ribose; Riboflavin; SKF 104557 (N-Despropyl Ropinirole); SKF 104557 Carbamyl Glucuronide; SKF 96990; SKF 96990 Glucuronide; Hydroxy Ropinirole; SKF 89124 Glucuronide; rosuvastatin; rosuvastatin-glucuronide; Salicin; Sb-611855 (Intermediate Of M3); Sb_Y (Intermediate Of M4); D-glucitol; SCH 488128; SCH 57871; SCH 57871 Glucuronide; L-serine; Nw 1689 (N-Dealkylated Safinamide); Nw 1689 Acyl Glucuronide; Sulfathiazole; Sulfathiazole Glucuronide; simvastatin-acyl-glucuronide; 2-Sulfamoylacetylphenol; 2-Sulfamoylacetylphenol Glucuronide; simvastatin dihydroxy acid form; SN-38; SN38 glucuronide; sulfate; Spermidine; Sulfinpyrazone; Sulfinpyrazone Glucuronide; Sulfinpyrazone Sulfone; Sulfinpyrazone Sulfone Glucuronide; Sitagliptin; Sitagliptin M3 (Ether Glucuronide Conjugate Of A Hydroxylated Derivative); Sitagliptin M4 (N-Carbomyl Glucuronide Conjugate); Succinate; Sucrose; N-(2-Methyl-3-Chlorophenyl)-Anthranilic Acid; Taurine; taurocholate; taurochenodeoxycholate; Taurodeoxycholic acid; Troglitazone; Troglitazone Glucuronide; Thiamin; L-threonine; thiomethyl-sulphoxide-conjugate-acetaminophen; Tolfenamic Acid; Tolfenamic Acid 1A; Tolfenamic Acid 1B; Tolfenamic Acid 1X; Tolfenamic Acid 2; Tolfenamic Acid 2A; Tolfenamic Acid 3; Tolfenamic Acid 4; N-(2-Hydroxymethyl-3-Chlorophenyl)-Anthranilic Acid; N-(2-Hydroxymethyl-3-Chloro-4-Hydroxyphenyl)-Anthranilic Acid; N-(2-Formyl-3-Chlorophenyl) Anthranilic Acid; N-(2-Methyl-3- Chloro-4-Hydroxyphenyl)-Anthranilic Acid; Tolfenamic Acid M4A; N-(2-Methyl-3-Chloro-5-Hydroxyphenyl)-Anthranilic Acid; Tolfenamic Acid M5A; Tolfenamic Acid M5B; N-(2-Carboxy-3-Chlorophenyl)-Anthranilic Acid; N-(2-Methyl-3-Chloro-4-Metoxyphenyl)-Anthranilic Acid; Telmisartan; Telmisartan Glucuronide; thiomethyl-conjugate-acetaminophen; Tolcapone; Tolcapone N-Acetyl Amino Metabolite; Tolcapone N-Acetyl Amino Glucuronide; Tolcapone Amine Derivative.

Boundary reactions, extracellular space, both ways: Tolcapone Amine Glucuronide; Tolcapone 3-Beta-D-Glucuronide; Tempol 1-O-Glucuronide And 4-O-Glucoside; Tempol 4-O-Glucoside; Tempol 4-O-Glucuronide; Tempol Hydroxylamine; Trehalose; L-tryptophan; thiomethyl-sulphoxide-acetaminophen-glucuronide; L-tyrosine; uracil; Urea; L-valine; Xanthine; Zinc.

Genes: SAG0100_RS117425, SAG0100_RS113770, WP_000246600.1, SAG0100_RS118665, WP_001152978.1, SAG0100_RS113975, SAG0100_RS114970, SAG0100_RS114665, dnaA, SAG0100_RS119335, SAG0100_RS118770, gyrB, QOR44_RS03030, SAG0100_RS112110, WP_000161120.1, WP_000734875.1, SAG0100_RS112735, SAG0100_RS121165, SAG0100_RS114370, WP_000221690.1, SAG0100_RS112825, SAG0100_RS119340, SAG0100_RS114470, SAG0100_RS112945, SAG0100_RS117520, SAG0100_RS114070, SAG0100_RS121500, SAG0100_RS112830, WP_000351874.1, SAG0100_RS113380, SAG0100_RS117430, SAG0100_RS113385, SAG0100_RS111825, SAG0100_RS116940, SAG0100_RS114845, SAG0100_RS119000, SAG0100_RS111890, SAG0100_RS121785, SAG0100_RS115360, SAG0100_RS111690, SAG0100_RS111885, SAG0100_RS113160, SAG0100_RS116900, SAG0100_RS119395, SAG0100_RS115590, SAG0100_RS111815, SAG0100_RS116920, SAG0100_RS116965, SAG0100_RS113170, SAG0100_RS116975, SAG0100_RS120140, SAG0100_RS116890, SAG0100_RS119530, SAG0100_RS119555, SAG0100_RS116930, fmt, SAG0100_RS121170, SAG0100_RS115635, SAG0100_RS115980, SAG0100_RS119130, SAG0100_RS116165, SAG0100_RS118995, SAG0100_RS119280, SAG0100_RS115035, SAG0100_RS120940, SAG0100_RS112665, SAG0100_RS120065, SAG0100_RS117010, SAG0100_RS114275, SAG0100_RS116970, SAG0100_RS116985, SAG0100_RS116895, SAG0100_RS116955, SAG0100_RS119145, SAG0100_RS121790, SAG0100_RS114025, SAG0100_RS116935, SAG0100_RS118570, SAG0100_RS119495, SAG0100_RS116990, SAG0100_RS112510, SAG0100_RS120335, SAG0100_RS116950, SAG0100_RS113375, SAG0100_RS111765, SAG0100_RS116960, SAG0100_RS115785, SAG0100_RS116910, SAG0100_RS117015, SAG0100_RS116915, SAG0100_RS113165, SAG0100_RS116905, SAG0100_RS119735, SAG0100_RS115865, SAG0100_RS118965, SAG0100_RS115860, SAG0100_RS116980, SAG0100_RS118990, SAG0100_RS112120, SAG0100_RS116925, SAG0100_RS116945, SAG0100_RS118985, SAG0100_RS119490, SAG0100_RS118375, SAG0100_RS114555, SAG0100_RS120950, SAG0100_RS114265, SAG0100_RS117025, SAG0100_RS120450, SAG0100_RS119720, SAG0100_RS119725, SAG0100_RS117020, SAG0100_RS120595, WP_000754612.1, SAG0100_RS112105, rpoD, SAG0100_RS114975, WP_000661525.1, SAG0100_RS122025, SAG0100_RS114990, SAG0100_RS114995, SAG0100_RS121960